P2_A1 (Mvgnu/glyclact): Inorganic Ion Transport and Metabolism
Organism: an organism or community that the file does not name
98 reactions and 100 genes.
The model file names no subsystems; reactions are grouped by the subsystem or pathway that their identifiers have in BiGG, VMH, KEGG or MetaCyc, so a group may be only a fragment of its pathway.

1. Silver transport out via proton antiport
   Silver [cytosol] + H+ [extracellular space] → Silver [extracellular space] + H+ [cytosol]
   Genes: (JBDKMCIM_01896 and JBDKMCIM_01897 and JBDKMCIM_01899) or (JBDKMCIM_01896 and JBDKMCIM_01897 and JBDKMCIM_01898 and JBDKMCIM_01899)
   MetaNetX MNXR95620

2. Arsenate reductase, EC 1.20.4.1
   Arsenate + 2 Reduced glutathione + 2 H+ → Arsenite + Oxidized glutathione + H2O  (cytosol)
   Genes: JBDKMCIM_01999 or JBDKMCIM_03148
   MetaNetX MNXR96113

3. Calcium (Ca+2) transport out via proton antiport (periplasm)
   Calcium [cytosol] + H+ [periplasm] → Calcium [periplasm] + H+ [cytosol]
   Genes: JBDKMCIM_04087
   MetaNetX MNXR96437

4. Calcium / sodium antiporter (1:1)
   Calcium [cytosol] + Sodium [periplasm] ⇌ Calcium [periplasm] + Sodium [cytosol]
   Genes: JBDKMCIM_04192
   Rhea 29255, 29256; MetaNetX MNXR96460

5. Cuprous Oxidase (Cu+1), EC 1.16.3
   4 Cu+ + 4 H+ + O2 → 4 Copper + 2 H2O  (periplasm)
   Genes: JBDKMCIM_02635
   Rhea 30083, 30084; MetaNetX MNXR96948

6. Copper transport in via permease (no H+)
   Copper [periplasm] → Copper [cytosol]
   Genes: JBDKMCIM_02165
   Rhea 28703, 28704; MetaNetX MNXR96951

7. Copper (Cu+2) ABC transporter (periplasm), EC 3.6.3.4
   ATP [cytosol] + Copper [cytosol] + H2O [cytosol] → ADP [cytosol] + Copper [periplasm] + H+ [cytosol] + Phosphate [cytosol]
   Genes: JBDKMCIM_01286
   Rhea 10376, 10377; MetaNetX MNXR96950

8. Cyanide sulfurtransferase (periplasmic), EC 2.8.1.1
   Hydrogen cyanide + Thiosulfate → H+ + Sulfite + Thiocyanate  (periplasm)
   Genes: JBDKMCIM_03331
   Rhea 16881, 16882; KEGG R01931; MetaNetX MNXR138187

9. 23dhbsz3  Fe III import
   2-3-dihydroxybenzoylserine trimer-Fe-III [extracellular space] + H+ [periplasm] → 2-3-dihydroxybenzoylserine trimer-Fe-III [periplasm] + H+ [cytosol]
   Genes: (JBDKMCIM_01750 and JBDKMCIM_02129 and JBDKMCIM_02130) or (JBDKMCIM_00327 and JBDKMCIM_01750 and JBDKMCIM_02129 and JBDKMCIM_02130) or (JBDKMCIM_01431 and JBDKMCIM_01750 and JBDKMCIM_02129 and JBDKMCIM_02130)
   MetaNetX MNXR97373

10. 23dhbsz3 Fe III transport via ABC system periplasm
   ATP [cytosol] + 2-3-dihydroxybenzoylserine trimer-Fe-III [periplasm] + H2O [cytosol] → ADP [cytosol] + 2-3-dihydroxybenzoylserine trimer-Fe-III [cytosol] + H+ [cytosol] + Phosphate [cytosol]
   Genes: JBDKMCIM_01435 and JBDKMCIM_01436 and JBDKMCIM_01437 and JBDKMCIM_01439
   MetaNetX MNXR97371

11. Fe(III)-(2,3-dihydroxybenzoylserine)3 reductase via NADPH
   2 2-3-dihydroxybenzoylserine trimer-Fe-III + Nicotinamide adenine dinucleotide phosphate - reduced → 2 2-3-dihydroxybenzoylserine trimer + 2 Fe2+ + 3 H+ + Nicotinamide adenine dinucleotide phosphate  (cytosol)
   Genes: JBDKMCIM_02219

12. 23DHBS polymer hydrolase
   2-3-dihydroxybenzoylserine trimer + H2O → 2-3-dihydroxybenzoylserine dimer + 2,3-dihydroxybenzoylserine + H+  (cytosol)
   Genes: JBDKMCIM_01432
   MetaNetX MNXR97376

13. 23DHBS polymer hydrolase
   2-3-dihydroxybenzoylserine dimer + H2O → 2 2,3-dihydroxybenzoylserine + H+  (cytosol)
   Genes: JBDKMCIM_01432
   MetaNetX MNXR97375

14. Iron (Fe+2) transport out via proton antiport (periplasm)
   Fe2+ [cytosol] + H+ [periplasm] → Fe2+ [periplasm] + H+ [cytosol]
   Genes: JBDKMCIM_03545
   Rhea 29439, 29440; MetaNetX MNXR99506

15. Iron (II) transport via ABC system (periplasm)
   ATP [cytosol] + Fe2+ [periplasm] + H2O [cytosol] → ADP [cytosol] + Fe2+ [cytosol] + H+ [cytosol] + Phosphate [cytosol]
   Genes: JBDKMCIM_01235 or JBDKMCIM_02039 or JBDKMCIM_02090
   MetaNetX MNXR99504

16. Iron (II) transport in via proton symport (periplasm)
   Fe2+ [periplasm] + H+ [periplasm] → Fe2+ [cytosol] + H+ [cytosol]
   Genes: JBDKMCIM_04051
   Rhea 29579, 29580; MetaNetX MNXR99501

17. Iron (+2) transport in via permease (no H+)
   Fe2+ [periplasm] → Fe2+ [cytosol]
   Genes: JBDKMCIM_02165
   Rhea 28486, 28487; MetaNetX MNXR99505

18. Ferroxidase, EC 1.16.3.1
   4 Fe2+ + 4 H+ + O2 → 4 Iron (Fe3+) + 2 H2O  (periplasm)
   Genes: JBDKMCIM_02635 or JBDKMCIM_04677
   Rhea 11148, 11149; KEGG R00078; MetaNetX MNXR99561

19. Iron (III) transport via ABC system (periplasm to cytoplasm), EC 3.6.3.30
   ATP [cytosol] + Iron (Fe3+) [periplasm] + H2O [cytosol] → ADP [cytosol] + Iron (Fe3+) [cytosol] + H+ [cytosol] + Phosphate [cytosol]
   Genes: JBDKMCIM_01101 or JBDKMCIM_01102
   Rhea 12332, 12333; MetaNetX MNXR99525

20. Fe3dhbzs3 Fe III reduction and offloading
   Flavin adenine dinucleotide reduced + 2 2-3-dihydroxybenzoylserine trimer-Fe-III → 2 2-3-dihydroxybenzoylserine trimer + Flavin adenine dinucleotide oxidized + 2 Fe2+ + 4 H+  (cytosol)
   Genes: JBDKMCIM_01432
   MetaNetX MNXR99539

21. Fe3dhbzs3 Fe III reduction and offloading
   2 2-3-dihydroxybenzoylserine trimer-Fe-III + Reduced FMN → 2 2-3-dihydroxybenzoylserine trimer + 2 Fe2+ + FMN C17H19N4O9P + 4 H+  (cytosol)
   Genes: JBDKMCIM_01432
   MetaNetX MNXR99540

22. Fe3dhbzs3 Fe III reduction and offloading
   2 2-3-dihydroxybenzoylserine trimer-Fe-III + Reduced riboflavin → 2 2-3-dihydroxybenzoylserine trimer + 2 Fe2+ + 4 H+ + Riboflavin C17H20N4O6  (cytosol)
   Genes: JBDKMCIM_01432
   MetaNetX MNXR99541

23. FMNH2-dependent monooxygenase, EC 1.14.14.5
   Reduced FMN + Isethionic acid + O2 → FMN C17H19N4O9P + Glycolaldehyde + H2O + H+ + Sulfite  (cytosol)
   Genes: JBDKMCIM_01812 or JBDKMCIM_04569
   Rhea 29715, 29716; MetaNetX MNXR99485

24. FMNH2-dependent monooxygenase (methanesulfonate), EC 1.14.14.34, 1.14.14.5
   Reduced FMN + Methanesulfonate + O2 → Formaldehyde + FMN C17H19N4O9P + H2O + H+ + Sulfite  (cytosol)
   Genes: JBDKMCIM_04569
   Rhea 29307, 29308; KEGG R10206; MetaNetX MNXR99487

25. FMNH2-dependent monooxygenase (ethanesulfonate)
   Ethanesulfonate + Reduced FMN + O2 → Acetaldehyde + FMN C17H19N4O9P + H2O + H+ + Sulfite  (cytosol)
   Genes: JBDKMCIM_04569
   Rhea 29727, 29728; MetaNetX MNXR99489

26. FMNH2-dependent monooxygenase (butanesulfonate), EC 1.14.14.5
   Butanesulfonate + Reduced FMN + O2 → Butanal + FMN C17H19N4O9P + H2O + H+ + Sulfite  (cytosol)
   Genes: JBDKMCIM_04569
   MetaNetX MNXR99491

27. FMNH2-dependent monooxygenase (sulfoacetate)
   Reduced FMN + O2 + Sulfoacetate → FMN C17H19N4O9P + Glyoxylate + H2O + H+ + Sulfite  (cytosol)
   Genes: JBDKMCIM_04569
   Rhea 29311, 29312; MetaNetX MNXR99495

28. Ferric-dicitrate reductase via nadph
   2 Fe(III)dicitrate + Nicotinamide adenine dinucleotide phosphate - reduced → 4 Citrate + 2 Fe2+ + H+ + Nicotinamide adenine dinucleotide phosphate  (cytosol)
   Genes: JBDKMCIM_02219

29. Iron transport from ferric-dicitrate via ABC system (periplasm)
   ATP [cytosol] + Fe(III)dicitrate [periplasm] + H2O [cytosol] → ADP [cytosol] + 2 Citrate [cytosol] + Iron (Fe3+) [cytosol] + H+ [cytosol] + Phosphate [cytosol]
   Genes: JBDKMCIM_00728 or JBDKMCIM_01844 or JBDKMCIM_02152
   MetaNetX MNXR99508

30. Ferric 2,3-dihydroxybenzoylserine transport via ABC system (periplasm)
   ATP [cytosol] + Ferric 2,3-dihydroxybenzoylserine [periplasm] + H2O [cytosol] → ADP [cytosol] + Ferric 2,3-dihydroxybenzoylserine [cytosol] + H+ [cytosol] + Phosphate [cytosol]
   Genes: JBDKMCIM_01435 and JBDKMCIM_01436 and JBDKMCIM_01437 and JBDKMCIM_01439
   MetaNetX MNXR99511

31. Release of Fe(III) from ferric 2,3-dihydroxybenzoylserine
   Ferric 2,3-dihydroxybenzoylserine → 2,3-dihydroxybenzoylserine + Iron (Fe3+)  (cytosol)
   MetaNetX MNXR99510

32. Fe-enterobactin transport via ABC system (periplasm), EC 3.6.3.34
   ATP [cytosol] + Fe-enterobactin [periplasm] + H2O [cytosol] → ADP [cytosol] + Fe-enterobactin [cytosol] + H+ [cytosol] + Phosphate [cytosol]
   Genes: JBDKMCIM_01435 and JBDKMCIM_01436 and JBDKMCIM_01437 and JBDKMCIM_01439
   MetaNetX MNXR99546

33. Enterochelin Esterase (Fe containing)
   Fe-enterobactin + 3 H2O → 3 2,3-dihydroxybenzoylserine + Iron (Fe3+) + 2 H+  (cytosol)
   Genes: JBDKMCIM_01432
   Rhea 30111, 30112; MetaNetX MNXR97935

34. Enterochelin Esterase (Fe containing)
   Fe-enterobactin + H2O + H+ → 2-3-dihydroxybenzoylserine trimer-Fe-III  (cytosol)
   Genes: JBDKMCIM_01432

35. Fe-enterobactin reduction (Fe(III)-unloading)
   Flavin adenine dinucleotide reduced + 2 Fe-enterobactin → 2 Enterochelin + Flavin adenine dinucleotide oxidized + 2 Fe2+ + 2 H+  (cytosol)
   Genes: JBDKMCIM_01432
   MetaNetX MNXR99543

36. Enterochelin Esterase, EC 3.1.1
   Enterochelin + 3 H2O → 3 2,3-dihydroxybenzoylserine + 2 H+  (cytosol)
   Genes: JBDKMCIM_01432
   Rhea 28018, 28019; MetaNetX MNXR97934

37. Enterobactin hydrolase
   Enterochelin + H2O → 2-3-dihydroxybenzoylserine trimer  (cytosol)
   Genes: JBDKMCIM_01432
   MetaNetX MNXR97938

38. Fe-enterobactin reduction (Fe(III)-unloading)
   2 Fe-enterobactin + Reduced FMN → 2 Enterochelin + 2 Fe2+ + FMN C17H19N4O9P + 2 H+  (cytosol)
   Genes: JBDKMCIM_01432
   MetaNetX MNXR99544

39. Fe-enterobactin reduction (Fe(III)-unloading)
   2 Fe-enterobactin + Reduced riboflavin → 2 Enterochelin + 2 Fe2+ + 2 H+ + Riboflavin C17H20N4O6  (cytosol)
   Genes: JBDKMCIM_01432
   MetaNetX MNXR99545

40. Fe-enterobactin reduction via nadph
   2 Fe-enterobactin + Nicotinamide adenine dinucleotide phosphate - reduced → 2 Enterochelin + 2 Fe2+ + H+ + Nicotinamide adenine dinucleotide phosphate  (cytosol)
   Genes: JBDKMCIM_02219

41. Enterochelin transport (secretion periplasm)
   Enterochelin [periplasm] + H+ [periplasm] → Enterochelin [extracellular space] + H+ [cytosol]
   Genes: JBDKMCIM_02161
   MetaNetX MNXR99548

42. Ferroxamine transport via ABC system (periplasm)
   ATP [cytosol] + Generic ferrioxamine-Fe-III [periplasm] + H2O [cytosol] → ADP [cytosol] + Generic ferrioxamine-Fe-III [cytosol] + H+ [cytosol] + Phosphate [cytosol]
   Genes: JBDKMCIM_00728 or JBDKMCIM_01844 or (JBDKMCIM_02655 and JBDKMCIM_02656 and JBDKMCIM_02657)
   MetaNetX MNXR143100

43. Ferroxamine reductase
   Flavin adenine dinucleotide reduced + 2 Generic ferrioxamine-Fe-III → Flavin adenine dinucleotide oxidized + 2 Fe2+ + 2 Ferroxamine minus Fe(3) + 2 H+  (cytosol)
   Genes: JBDKMCIM_03597 or JBDKMCIM_04388
   MetaNetX MNXR143097

44. Ferroxamine (minus Fe3) secretion (to periplasm)
   Ferroxamine minus Fe(3) [cytosol] + H+ [periplasm] → Ferroxamine minus Fe(3) [periplasm] + H+ [cytosol]
   MetaNetX MNXR99555

45. Ferroxamine (minus Fe3) secretion (to extracellular)
   Ferroxamine minus Fe(3) [periplasm] + H+ [periplasm] → Ferroxamine minus Fe(3) [extracellular space] + H+ [cytosol]
   MetaNetX MNXR99554

46. Ferroxamine reductase
   2 Generic ferrioxamine-Fe-III + Reduced FMN → 2 Fe2+ + 2 Ferroxamine minus Fe(3) + FMN C17H19N4O9P + 2 H+  (cytosol)
   Genes: JBDKMCIM_03597 or JBDKMCIM_04388
   MetaNetX MNXR143098

47. Ferroxamine reductase
   2 Generic ferrioxamine-Fe-III + Reduced riboflavin → 2 Fe2+ + 2 Ferroxamine minus Fe(3) + 2 H+ + Riboflavin C17H20N4O6  (cytosol)
   Genes: JBDKMCIM_03597 or JBDKMCIM_04388
   MetaNetX MNXR143099

48. Mercury (Hg+2) ABC transporter (periplasm)
   ATP [cytosol] + H2O [cytosol] + Mercury charged 2 [cytosol] → ADP [cytosol] + H+ [cytosol] + Mercury charged 2 [periplasm] + Phosphate [cytosol]
   Genes: JBDKMCIM_01286
   MetaNetX MNXR100623

49. Mercury (Hg+2) transport out via proton antiport (periplasm)
   H+ [periplasm] + Mercury charged 2 [cytosol] → H+ [cytosol] + Mercury charged 2 [periplasm]
   Genes: JBDKMCIM_03545
   MetaNetX MNXR100624

50. Magnesium (+2) transport in via diffusion
   Magnesium [periplasm] → Magnesium [cytosol]
   Genes: JBDKMCIM_00367 or JBDKMCIM_04363
   Rhea 29827, 29828; MetaNetX MNXR101507

51. Magnesium (Mg+2) ABC transporter (ubtake, periplasm), EC 3.6.3.2
   ATP [cytosol] + H2O [cytosol] + Magnesium [periplasm] → ADP [cytosol] + H+ [cytosol] + Magnesium [cytosol] + Phosphate [cytosol]
   Genes: JBDKMCIM_02802 or JBDKMCIM_03028
   Rhea 10260, 10261; MetaNetX MNXR101505

52. Molybdate transport via ABC system (periplasm), EC 3.6.3.29
   ATP [cytosol] + H2O [cytosol] + Molybdate [periplasm] → ADP [cytosol] + H+ [cytosol] + Molybdate [cytosol] + Phosphate [cytosol]
   Genes: JBDKMCIM_01102 or JBDKMCIM_03332 or (JBDKMCIM_04773 and JBDKMCIM_04774) or (JBDKMCIM_04772 and JBDKMCIM_04773 and JBDKMCIM_04774) or (JBDKMCIM_01968 and JBDKMCIM_01969 and JBDKMCIM_01970 and JBDKMCIM_01971) or (JBDKMCIM_01968 and JBDKMCIM_01969 and JBDKMCIM_01970 and JBDKMCIM_03547)
   Rhea 22020, 22021; MetaNetX MNXR101689

53. Nitrious oxide transport (diffusion)
   Nitrous oxide [periplasm] ⇌ Nitrous oxide [cytosol]
   Genes: none (spontaneous)
   MetaNetX MNXR101797

54. Sodium proton antiporter (H:NA is 1.5) (periplasm)
   3 H+ [periplasm] + 2 Sodium [cytosol] → 3 H+ [cytosol] + 2 Sodium [periplasm]
   Genes: JBDKMCIM_02861
   Rhea 29247, 29248; MetaNetX MNXR101914

55. Sodium proton antiporter (H:NA is 2) (periplasm)
   2 H+ [periplasm] + Sodium [cytosol] → 2 H+ [cytosol] + Sodium [periplasm]
   Genes: JBDKMCIM_04340
   Rhea 29251, 29252; MetaNetX MNXR101915

56. Sodium transport out via proton antiport (cytoplasm to periplasm)
   H+ [periplasm] + Sodium [cytosol] → H+ [cytosol] + Sodium [periplasm]
   Genes: JBDKMCIM_00349 or JBDKMCIM_03153 or JBDKMCIM_04087
   Rhea 29419, 29420; MetaNetX MNXR101803

57. Ammonia reversible transport (periplasm)
   Ammonium [periplasm] ⇌ Ammonium [cytosol]
   Genes: JBDKMCIM_00545 (can also be spontaneous)
   Rhea 28747, 28748; MetaNetX MNXR101950

58. NO transport (diffusion)
   Nitric oxide [periplasm] ⇌ Nitric oxide [cytosol]
   Genes: none (spontaneous)
   MetaNetX MNXR101998

59. O2 transport via diffusion (periplasm)
   O2 [periplasm] ⇌ O2 [cytosol]
   Genes: none (spontaneous)
   MetaNetX MNXR102090

60. Phosphate reversible transport via symport (periplasm)
   H+ [periplasm] + Phosphate [periplasm] → H+ [cytosol] + Phosphate [cytosol]
   Genes: JBDKMCIM_01333
   Rhea 29939, 29940; MetaNetX MNXR102872

61. Phosphate export via facillated diffusion (periplasm)
   Phosphate [cytosol] → Phosphate [periplasm]
   Genes: JBDKMCIM_03170

62. Phosphate transport via ABC system (uptake, periplasm), EC 3.6.3.27
   ATP [cytosol] + H2O [cytosol] + Phosphate [periplasm] → ADP [cytosol] + H+ [cytosol] + 2 Phosphate [cytosol]
   Genes: JBDKMCIM_00909 and JBDKMCIM_00910 and JBDKMCIM_00911 and JBDKMCIM_00912
   Rhea 24440, 24441; MetaNetX MNXR102870

63. Salmochelin S4 Fe III transport via ABC system periplasm
   ATP [cytosol] + H2O [cytosol] + Salmochelin-S4-Fe-III [periplasm] → ADP [cytosol] + H+ [cytosol] + Phosphate [cytosol] + Salmochelin-S4-Fe-III [cytosol]
   Genes: JBDKMCIM_01435 and JBDKMCIM_01436 and JBDKMCIM_01437 and JBDKMCIM_01439
   MetaNetX MNXR104256

64. Salmochelin S4 Fe III reduction Fe III unloading
   Reduced riboflavin + 2 Salmochelin-S4-Fe-III → 2 Fe2+ + 4 H+ + Riboflavin C17H20N4O6 + 2 Salmochelin-S4  (cytosol)
   MetaNetX MNXR104255

65. Salmochelin S4 transport secretion periplasm
   H+ [periplasm] + Salmochelin-S4 [periplasm] → H+ [cytosol] + Salmochelin-S4 [extracellular space]
   MetaNetX MNXR104261

66. Selenite transport via diffusion, cytosol
   Selenite [extracellular space] ⇌ Selenite [cytosol]
   Rhea 34891, 34892; MetaNetX MNXR104325

67. Selenatenate transport via ABC system (periplasm)
   ATP [cytosol] + H2O [cytosol] + Selenate [periplasm] → ADP [cytosol] + H+ [cytosol] + Phosphate [cytosol] + Selenate [cytosol]
   Genes: JBDKMCIM_04170 or JBDKMCIM_04171 or (JBDKMCIM_01968 and JBDKMCIM_01969 and JBDKMCIM_01970 and JBDKMCIM_01971) or (JBDKMCIM_01968 and JBDKMCIM_01969 and JBDKMCIM_01970 and JBDKMCIM_03547)

68. Selenate reductase
   Menaquinol 8 + Selenate → H2O + Menaquinone 8 + Selenite  (cytosol)
   Genes: (JBDKMCIM_04178 and JBDKMCIM_04179) or (JBDKMCIM_04178 and JBDKMCIM_04180) or (JBDKMCIM_04178 and JBDKMCIM_04179 and JBDKMCIM_04180)
   Rhea 34939, 34940; MetaNetX MNXR104323

69. Selenate transport via proton symport (periplasm)
   2 H+ [periplasm] + Selenate [periplasm] → 2 H+ [cytosol] + Selenate [cytosol]
   Genes: JBDKMCIM_01968 and JBDKMCIM_01969 and JBDKMCIM_01970 and JBDKMCIM_01971
   MetaNetX MNXR104328

70. Selenite ABC transporter (periplasm)
   ATP [cytosol] + H2O [cytosol] + Selenite [periplasm] → ADP [cytosol] + H+ [cytosol] + Phosphate [cytosol] + Selenite [cytosol]
   Genes: (JBDKMCIM_01968 and JBDKMCIM_01969 and JBDKMCIM_01970 and JBDKMCIM_01971) or (JBDKMCIM_01968 and JBDKMCIM_01969 and JBDKMCIM_01970 and JBDKMCIM_03547)

71. Selenite transport via proton symport (periplasm)
   H+ [periplasm] + Selenite [periplasm] → H+ [cytosol] + Selenite [cytosol]
   Genes: JBDKMCIM_01968 and JBDKMCIM_01969 and JBDKMCIM_01970 and JBDKMCIM_01971
   MetaNetX MNXR104445

72. Sulfate transport in via proton symport (periplasm to cytoplasm)
   H+ [periplasm] + Sulfate [periplasm] → H+ [cytosol] + Sulfate [cytosol]
   Genes: JBDKMCIM_01961 or JBDKMCIM_04097
   Rhea 28574, 28575; MetaNetX MNXR104466

73. Sulfate transport via ABC system (periplasm), EC 3.6.3.25
   ATP [cytosol] + H2O [cytosol] + Sulfate [periplasm] → ADP [cytosol] + H+ [cytosol] + Phosphate [cytosol] + Sulfate [cytosol]
   Genes: JBDKMCIM_01102 or JBDKMCIM_03332 or JBDKMCIM_04171 or (JBDKMCIM_04773 and JBDKMCIM_04774) or (JBDKMCIM_04772 and JBDKMCIM_04773 and JBDKMCIM_04774) or (JBDKMCIM_01968 and JBDKMCIM_01969 and JBDKMCIM_01970 and JBDKMCIM_01971) or (JBDKMCIM_01968 and JBDKMCIM_01969 and JBDKMCIM_01970 and JBDKMCIM_03547)
   Rhea 10192, 10193; MetaNetX MNXR104655

74. Thiosulfate transport via ABC system (periplasm), EC 3.6.3.25
   ATP [cytosol] + H2O [cytosol] + Thiosulfate [periplasm] → ADP [cytosol] + H+ [cytosol] + Phosphate [cytosol] + Thiosulfate [cytosol]
   Genes: JBDKMCIM_01102 or JBDKMCIM_03332 or JBDKMCIM_04171 or (JBDKMCIM_01968 and JBDKMCIM_01969 and JBDKMCIM_01970 and JBDKMCIM_01971) or (JBDKMCIM_01968 and JBDKMCIM_01969 and JBDKMCIM_01970 and JBDKMCIM_03547)
   Rhea 29871, 29872; MetaNetX MNXR104964

75. Cadmium (Cd+2) ABC transporter (periplasm), EC 3.6.3.3, 3.6.3.46
   ATP [cytosol] + Cadmium [cytosol] + H2O [cytosol] → ADP [cytosol] + Cadmium [periplasm] + H+ [cytosol] + Phosphate [cytosol]
   Genes: JBDKMCIM_01286
   Rhea 12132, 12133; MetaNetX MNXR96495

76. Cadmium (+2) transport in via permease (no H+)
   Cadmium [periplasm] → Cadmium [cytosol]
   Genes: JBDKMCIM_02165
   Rhea 28707, 28708; MetaNetX MNXR96499

77. Cadmium (Cd+2) transport out via proton antiport (periplasm)
   Cadmium [cytosol] + H+ [periplasm] → Cadmium [periplasm] + H+ [cytosol]
   Genes: JBDKMCIM_03545 or JBDKMCIM_04795
   Rhea 28739, 28740; MetaNetX MNXR96497

78. Chloride transport out via proton antiport (2:1) (periplasm)
   2 Chloride [cytosol] + H+ [periplasm] → 2 Chloride [periplasm] + H+ [cytosol]
   Genes: JBDKMCIM_02659 or JBDKMCIM_04047 or JBDKMCIM_04159
   Rhea 29567, 29568; MetaNetX MNXR96796

79. Chloride ion transport in via diffusion (periplasm)
   Chloride [periplasm] → Chloride [cytosol]
   Genes: JBDKMCIM_04159

80. Cobalt (Co+2) ABC transporter (periplasm)
   ATP [cytosol] + Co2+ [cytosol] + H2O [cytosol] → ADP [cytosol] + Co2+ [periplasm] + H+ [cytosol] + Phosphate [cytosol]
   Genes: JBDKMCIM_00728 or JBDKMCIM_01286
   Rhea 32779, 32780; MetaNetX MNXR96819

81. Cobalt transport in via permease (no H+)
   Co2+ [periplasm] → Co2+ [cytosol]
   Genes: JBDKMCIM_02165 or JBDKMCIM_04363
   Rhea 28578, 28579; MetaNetX MNXR96821

82. Cobalt (Co+2) transport out via proton antiport (periplasm)
   Co2+ [cytosol] + H+ [periplasm] → Co2+ [periplasm] + H+ [cytosol]
   Genes: JBDKMCIM_03545 or JBDKMCIM_04795
   MetaNetX MNXR96820

83. Potassium ABC transporter (periplasm), EC 3.6.3.10, 3.6.3.12
   ATP [cytosol] + H2O [cytosol] + Potassium [periplasm] → ADP [cytosol] + H+ [cytosol] + Potassium [cytosol] + Phosphate [cytosol]
   Genes: JBDKMCIM_01534 or JBDKMCIM_01536 or (JBDKMCIM_01535 and JBDKMCIM_01536 and JBDKMCIM_01537)
   Rhea 16777, 16778; MetaNetX MNXR100657

84. Potassium transport out via proton antiport (periplasm)
   H+ [periplasm] + Potassium [cytosol] → H+ [cytosol] + Potassium [periplasm]
   Genes: JBDKMCIM_00349 or JBDKMCIM_00507 or JBDKMCIM_01183 or JBDKMCIM_02856 or JBDKMCIM_03153 or JBDKMCIM_04087 or JBDKMCIM_04318
   Rhea 29467, 29468; MetaNetX MNXR100939

85. Potassium transport in via proton symport (periplasm)
   H+ [periplasm] + Potassium [periplasm] → H+ [cytosol] + Potassium [cytosol]
   Genes: JBDKMCIM_00931 or JBDKMCIM_04711 or (JBDKMCIM_01659 and JBDKMCIM_04711) or (JBDKMCIM_04393 and JBDKMCIM_04711) or (JBDKMCIM_01659 and JBDKMCIM_02137 and JBDKMCIM_04711) or (JBDKMCIM_01659 and JBDKMCIM_04393 and JBDKMCIM_04711)
   Rhea 28490, 28491; MetaNetX MNXR100951

86. Manganese (Mn+2) transport out via proton antiport (periplasm)
   H+ [periplasm] + Manganese [cytosol] → H+ [cytosol] + Manganese [periplasm]
   Genes: JBDKMCIM_03545 or JBDKMCIM_04795
   MetaNetX MNXR101669

87. Manganese transport in via permease (no H+)
   Manganese [periplasm] → Manganese [cytosol]
   Genes: JBDKMCIM_02165
   Rhea 28699, 28700; MetaNetX MNXR101670

88. Manganese Mn2 transport via ABC system periplasm, EC 3.6.3.35
   ATP [cytosol] + H2O [cytosol] + Manganese [periplasm] → ADP [cytosol] + H+ [cytosol] + Manganese [cytosol] + Phosphate [cytosol]
   Genes: JBDKMCIM_00949 or JBDKMCIM_04405
   Rhea 17365, 17366; MetaNetX MNXR101680

89. Nickle (Ni+2) ABC transporter (periplasm), EC 3.6.3.24
   ATP [cytosol] + H2O [cytosol] + Nickel [cytosol] → ADP [cytosol] + H+ [cytosol] + Nickel [periplasm] + Phosphate [cytosol]
   Genes: JBDKMCIM_01286
   Rhea 15557, 15558; MetaNetX MNXR101955

90. Nickel (+2) transport in via permease (no H+)
   Nickel [periplasm] → Nickel [cytosol]
   Genes: JBDKMCIM_00961 or JBDKMCIM_04363
   Rhea 29831, 29832; MetaNetX MNXR101958

91. Nickle (Ni+2) transport out via proton antiport (periplasm)
   H+ [periplasm] + Nickel [cytosol] → H+ [cytosol] + Nickel [periplasm]
   Genes: JBDKMCIM_03545 or JBDKMCIM_04795
   MetaNetX MNXR101956

92. Nickel transport via ABC system (uptake, periplasm), EC 3.6.3.24
   ATP [cytosol] + H2O [cytosol] + Nickel [periplasm] → ADP [cytosol] + H+ [cytosol] + Nickel [cytosol] + Phosphate [cytosol]
   Genes: JBDKMCIM_00728 or JBDKMCIM_02802
   Rhea 15557, 15558; MetaNetX MNXR101959

93. Nitrite transport in via proton symport, reversible (periplasm)
   H+ [periplasm] + Nitrite [periplasm] → H+ [cytosol] + Nitrite [cytosol]
   Genes: JBDKMCIM_04072
   MetaNetX MNXR101984

94. Nitrate transport in via nitrite antiport (periplasm)
   Nitrite [cytosol] + Nitrate [periplasm] → Nitrite [periplasm] + Nitrate [cytosol]
   Genes: JBDKMCIM_01828 or JBDKMCIM_04072
   Rhea 28743, 28744; MetaNetX MNXR101995

95. Zinc (Zn+2) ABC transporter, efflux (periplasm), EC 3.6.3.5
   ATP [cytosol] + H2O [cytosol] + Zinc [cytosol] → ADP [cytosol] + H+ [cytosol] + Phosphate [cytosol] + Zinc [periplasm]
   Genes: JBDKMCIM_01286
   Rhea 20621, 20622; MetaNetX MNXR105277

96. Zinc transport in via permease (no H+)
   Zinc [periplasm] → Zinc [cytosol]
   Genes: JBDKMCIM_02165
   Rhea 29351, 29352; MetaNetX MNXR105280

97. Zinc (Zn+2) transport out via proton antiport (periplasm)
   H+ [periplasm] + Zinc [cytosol] → H+ [cytosol] + Zinc [periplasm]
   Genes: JBDKMCIM_03545 or JBDKMCIM_04795
   Rhea 28839, 28840; MetaNetX MNXR105278

98. Zinc (Zn+2) transport via ABC system (periplasm), EC 3.6.3.5
   ATP [cytosol] + H2O [cytosol] + Zinc [periplasm] → ADP [cytosol] + H+ [cytosol] + Phosphate [cytosol] + Zinc [cytosol]
   Genes: JBDKMCIM_01185 or JBDKMCIM_04405 or JBDKMCIM_04824 or (JBDKMCIM_02928 and JBDKMCIM_02931) or (JBDKMCIM_02928 and JBDKMCIM_02930 and JBDKMCIM_02931)
   Rhea 29795, 29796; MetaNetX MNXR105281